Path2Models BMID000000140243: Polyketide sugar unit biosynthesis
Organism: Legionella longbeachae serogroup 1 (strain NSW150)
4 reactions and 2 genes.
The model assigns no subsystems; reactions are grouped by the KEGG pathway of their KEGG reaction, so a group may be only a fragment of its pathway. Arrows are two-way because the pipeline did not curate directions.

1. dTDP-6-deoxy-L-talose:NADP+ 4-oxidoreductase, EC 1.1.1.133, 1.1.1.134
   H(+) + dTDP-4-dehydro-6-deoxy-L-mannose(2-) + NADPH ⇌ NADP(+) + dTDP-6-deoxy-beta-L-mannose  (intracellular)
   Genes: LLO_RS01210 or MetaCyc_GJAR_245_MONOMER

2. dTDP-4-dehydro-6-deoxy-D-glucose 3,5-epimerase, EC 5.1.3.13
   dTDP-4-dehydro-6-deoxy-L-mannose(2-) ⇌ dTDP-4-dehydro-6-deoxy-alpha-D-glucose  (intracellular)

3. dTDPglucose 4,6-hydro-lyase, EC 4.2.1.46
   H2O + dTDP-4-dehydro-6-deoxy-alpha-D-glucose ⇌ dTDP-alpha-D-glucose  (intracellular)

4. dTTP:alpha-D-glucose-1-phosphate thymidylyltransferase, EC 2.7.7.24, 2.7.7.33
   H(+) + diphosphate(3-) + dTDP-alpha-D-glucose ⇌ H(+) + dTTP(3-) + alpha-D-glucose 1-phosphate(2-)  (intracellular)